A KEGG organism pathway
Organism: Plantactinospora sp. KBS50 (Prokaryotes > Bacteria > Actinomycetota > Plantactinospora)
The steps and any description are KEGG's general ones. This genome's genes are matched to them by orthology.

Genes
- CIK06_22160: ribonuclease E/G [K08300; EC 3.1.26.12]
- CIK06_04870: phosphopyruvate hydratase [K01689; EC 4.2.1.11]
- CIK06_07575: polyribonucleotide nucleotidyltransferase [K00962; EC 2.7.7.8]
- CIK06_15075: heavy metal transporter [K05592; EC 5.6.2.7]
- CIK06_03775: recombinase RecQ [K03654; EC 5.6.2.4]
- CIK06_10890: recombinase RecQ [K03654; EC 5.6.2.4]
- CIK06_23325: transcription termination factor Rho [K03628]
- rny (CIK06_07830): ribonuclease Y [K18682; EC 3.1.-.-]
- CIK06_07640: RNase J family beta-CASP ribonuclease [K12574; EC 3.1.-.-]
- CIK06_00685: molecular chaperone DnaK [K04043]
- CIK06_28200: molecular chaperone DnaK [K04043]
- groL (CIK06_04520): chaperonin GroEL [K04077; EC 5.6.1.7]
- groL (CIK06_26560): chaperonin GroEL [K04077; EC 5.6.1.7]
- CIK06_06910: RNA degradosome polyphosphate kinase [K00937; EC 2.7.4.1]
- CIK06_28885: CCA tRNA nucleotidyltransferase [K00974; EC 2.7.7.72, 3.1.3.-, 3.1.4.-]

The pathway described above: RNA degradation - Plantactinospora sp. KBS50
KEGG pathway plk03018
Class: Genetic Information Processing > Folding, sorting and degradation

The correct processing, quality control and turnover of cellular RNA molecules are critical to many aspects in the expression of genetic information. In eukaryotes, two major pathways of mRNA decay exist and both pathways are initiated by poly(A) shortening of the mRNA. In the 5' to 3' pathway, this is followed by decapping which then permits the 5' to 3' exonucleolytic degradation of transcripts. In the 3' to 5' pathway, the exosome, a large multisubunit complex, plays a key role. The exosome exists in archaeal cells, too. In bacteria, endoribonuclease E, a key enzyme involved in RNA decay and processing, organizes a protein complex called degradosome. RNase E or R interacts with the phosphate-dependent exoribonuclease polynucleotide phosphorylase, DEAD-box helicases, and additional factors in the RNA-degrading complex.
